A KEGG organism pathway
Organism: Staphylococcus aureus subsp. aureus MW2 (CA-MRSA) (Prokaryotes > Bacteria > Bacilli > Staphylococcus)
Derived from the reference map by orthology, which does not show that the pathway is active here.

Reactions
- 3-[(3aS,4S,5R,7aS)-5-Hydroxy-7a-methyl-1-oxooctahydro-1H-inden-4-yl]-3-oxopropanoyl-CoA => Acetyl-CoA + (3aS,4S,5R,7aS)-5-Hydroxy-7a-methyl-1-oxooctahydro-1H-indene-4-carboxyl-CoA. 3-[(3aS,4S,5R,7aS)-5-Hydroxy-7a-methyl-1-oxooctahydro-1H-inden-4-yl]-3-oxopropanoyl-CoA + CoA <=> (3aS,4S,5R,7aS)-5-Hydroxy-7a-methyl-1-oxooctahydro-1H-indene-4-carboxyl-CoA + Acetyl-CoA (R13479, EC 2.3.1.16). Catalysed by acetyl-CoA acyltransferase: ORFID:MW0207 (MW0207).
- 9-Carboxy-6-methyl-3,7-dioxononanoyl-CoA => Acetyl-CoA + 7-Carboxy-4-methyl-5-oxoheptanoyl-CoA. 9-Carboxy-6-methyl-3,7-dioxononanoyl-CoA + CoA <=> 7-Carboxy-4-methyl-5-oxoheptanoyl-CoA + Acetyl-CoA (R13483, EC 2.3.1.16). Catalysed by acetyl-CoA acyltransferase: ORFID:MW0207.
- 3,24-Dioxocholest-4-en-26-oyl-CoA => Propanoyl-CoA + 3-Oxochol-4-en-24-oyl-CoA. 3,24-Dioxocholest-4-en-26-oyl-CoA + CoA <=> 3-Oxochol-4-en-24-oyl-CoA + Propanoyl-CoA (R13467, EC 2.3.1.16). Catalysed by acetyl-CoA acyltransferase: ORFID:MW0207.
- 3,22-Dioxochol-4-en-24-oyl-CoA => Acetyl-CoA + 3-Oxopregnene-20-carboxyl-CoA. 3,22-Dioxochol-4-en-24-oyl-CoA + CoA <=> 3-Oxopregnene-20-carboxyl-CoA + Acetyl-CoA (R13471, EC 2.3.1.16). Catalysed by acetyl-CoA acyltransferase: ORFID:MW0207.

The pathway described above: Steroid degradation - Staphylococcus aureus subsp. aureus MW2 (CA-MRSA)
KEGG pathway sam00984
Class: Metabolism > Xenobiotics biodegradation and metabolism
